Metabolic pathways - Ensifer sp. PDNC004 (part 3 of 10)
KEGG pathway enp01100
Organism: Ensifer sp. PDNC004 (Prokaryotes > Bacteria > Alphaproteobacteria > Ensifer)
Projected from a reference pathway through KEGG orthologs, so not all of it need apply to this organism.

## Denitrification, nitrate => nitrogen (module M00529, complete in this genome)
4) Nitrous oxide <=> Nitrogen. Nitrogen + 2 Ferricytochrome c + H2O <=> Nitrous oxide + 2 Ferrocytochrome c + 2 H+ (R02804, EC 1.7.2.4). Catalysed by nitrous-oxide reductase: nosZ (JVX98_29380).

## Pyrimidine deoxyribonucleotide biosynthesis, UDP => dTTP (module M00938, complete in this genome)
1) UDP <=> dUDP. Reaction R02018 (nrdE, JVX98_12660, nrdF), as in step 7 of module M00053.
2) dUDP <=> dUTP. Reaction R02331 (ndk), as in step 8 of module M00053.
3) dUTP <=> dUMP. dUTP + H2O <=> dUMP + Diphosphate (R02100, EC 3.6.1.23). Catalysed by dUTP diphosphatase: dut (JVX98_20720).
4) dUMP <=> dTMP. dUMP + 5,10-Methylenetetrahydrofolate <=> Dihydrofolate + dTMP (R02101, EC 2.1.1.45). Catalysed by thymidylate synthase: JVX98_09020.
5) dTMP <=> dTDP. ATP + dTMP <=> ADP + dTDP (R02094, EC 2.7.4.9). Catalysed by dTMP kinase: JVX98_12425.
6) dTDP <=> dTTP. ATP + dTDP <=> ADP + dTTP (R02093, EC 2.7.4.6). Catalysed by nucleoside-diphosphate kinase: ndk.

## Betaine degradation, bacteria, betaine => pyruvate (module M00975, complete in this genome)
1) Betaine <=> N,N-Dimethylglycine. Betaine + NADH + H+ + Oxygen <=> N,N-Dimethylglycine + NAD+ + Formaldehyde + H2O (R13016, EC 1.14.13.251). Catalysed by glycine betaine monooxygenase A: JVX98_17965; glycine betaine monooxygenase B: JVX98_17960.
2) N,N-Dimethylglycine <=> Sarcosine. N,N-Dimethylglycine + Tetrahydrofolate + Electron-transferring flavoprotein <=> Sarcosine + 5,10-Methylenetetrahydrofolate + Reduced electron-transferring flavoprotein (R01565, EC 1.5.8.4). Catalysed by dimethylglycine dehydrogenase: JVX98_08120, JVX98_26555.
3) Sarcosine <=> Glycine. Sarcosine + H2O + Oxygen <=> Glycine + Formaldehyde + Hydrogen peroxide (R00610, EC 1.5.3.1). Catalysed by sarcosine oxidase, subunit alpha: JVX98_24885; sarcosine oxidase, subunit beta: JVX98_24875; sarcosine oxidase, subunit delta: JVX98_24880; sarcosine oxidase, subunit gamma: JVX98_24890. Alternatively: Sarcosine + Tetrahydrofolate + Oxygen <=> Glycine + 5,10-Methylenetetrahydrofolate + Hydrogen peroxide (R12967, EC 1.5.3.24). Catalysed by sarcosine oxidase, subunit alpha: JVX98_24885; sarcosine oxidase, subunit beta: JVX98_24875; sarcosine oxidase, subunit delta: JVX98_24880; sarcosine oxidase, subunit gamma: JVX98_24890.
4) Glycine <=> L-Serine. 5,10-Methylenetetrahydrofolate + Glycine + H2O <=> Tetrahydrofolate + L-Serine (R00945, EC 2.1.2.1). Catalysed by glycine hydroxymethyltransferase: JVX98_15890.
5) L-Serine <=> Pyruvate. L-Serine <=> Pyruvate + Ammonia (R00220, EC 4.3.1.17, 4.3.1.19). Catalysed by L-serine dehydratase: JVX98_14825; threonine dehydratase: JVX98_03135, ilvA (JVX98_13560), JVX98_29845, eutB (JVX98_30200); L-serine/L-threonine ammonia-lyase: JVX98_09460.

## Adenine ribonucleotide degradation, AMP => Urate (module M00958, complete in this genome)
1) AMP <=> IMP. Reaction R00181. No gene is listed for this step.
2) IMP <=> Inosine. IMP + H2O <=> Inosine + Orthophosphate (R01126, EC 3.1.3.5). Catalysed by 5'/3'-nucleotidase: surE (JVX98_14095); 5'-nucleotidase / UDP-sugar diphosphatase: JVX98_25135.
3) From the substrate of step 1: AMP <=> Adenosine. AMP + H2O <=> Adenosine + Orthophosphate (R00183, EC 3.1.3.5). Catalysed by 5'/3'-nucleotidase: surE; 5'-nucleotidase / UDP-sugar diphosphatase: JVX98_25135.
4) Adenosine <=> Inosine. Adenosine + H2O <=> Inosine + Ammonia (R01560, EC 3.5.4.4). Catalysed by adenosine deaminase: JVX98_22090; purine-nucleoside/S-methyl-5'-thioadenosine phosphorylase / adenosine deaminase: pgeF (JVX98_27885).
5) Inosine <=> Hypoxanthine. Inosine + Orthophosphate <=> Hypoxanthine + alpha-D-Ribose 1-phosphate (R01863, EC 2.4.2.1). Catalysed by purine-nucleoside phosphorylase: JVX98_22110; purine-nucleoside/S-methyl-5'-thioadenosine phosphorylase / adenosine deaminase: pgeF.
6) Hypoxanthine <=> Xanthine. Hypoxanthine + NAD+ + H2O <=> Xanthine + NADH + H+ (R01768, EC 1.17.1.4). Catalysed by xanthine dehydrogenase molybdenum-binding subunit: JVX98_28905; xanthine dehydrogenase small subunit: xdhA (JVX98_01970), xdhA (JVX98_27425); xanthine dehydrogenase large subunit: xdhB (JVX98_01965), xdhB (JVX98_27420).
7) Xanthine <=> Urate. Xanthine + NAD+ + H2O <=> Urate + NADH + H+ (R02103, EC 1.17.1.4). Catalysed by xanthine dehydrogenase molybdenum-binding subunit: JVX98_28905; xanthine dehydrogenase small subunit: xdhA; xanthine dehydrogenase large subunit: xdhB.

## Guanine ribonucleotide biosynthesis, IMP => GDP,GTP (module M00050, complete in this genome)
1) IMP <=> Xanthosine 5'-phosphate. IMP + NAD+ + H2O <=> Xanthosine 5'-phosphate + NADH + H+ (R01130, EC 1.1.1.205). Catalysed by IMP dehydrogenase: guaB (JVX98_18510).
2) Xanthosine 5'-phosphate <=> GMP. ATP + Xanthosine 5'-phosphate + Ammonia <=> AMP + Diphosphate + GMP (R01230, EC 6.3.5.2). Catalysed by GMP synthase (glutamine-hydrolysing): JVX98_01015, guaA (JVX98_20915), JVX98_23650. Alternatively: ATP + Xanthosine 5'-phosphate + L-Glutamine + H2O <=> AMP + Diphosphate + GMP + L-Glutamate (R01231, EC 6.3.5.2). Catalysed by GMP synthase (glutamine-hydrolysing): JVX98_01015, guaA, JVX98_23650.
3) GMP <=> GDP. ATP + GMP <=> ADP + GDP (R00332, EC 2.7.4.8). Catalysed by guanylate kinase: gmk (JVX98_16230).
4) GDP <=> GTP. ATP + GDP <=> ADP + GTP (R00330, EC 2.7.4.6). Catalysed by nucleoside-diphosphate kinase: ndk.

## Pyrimidine ribonucleotide biosynthesis, UMP => UDP/UTP,CDP/CTP (module M00052, complete in this genome)
1) UMP <=> UDP. ATP + UMP <=> ADP + UDP (R00158, EC 2.7.4.22). Catalysed by uridylate kinase: JVX98_14275.
2) UDP <=> UTP. ATP + UDP <=> ADP + UTP (R00156, EC 2.7.4.6). Catalysed by nucleoside-diphosphate kinase: ndk.
3) UTP <=> CTP. ATP + UTP + Ammonia <=> ADP + Orthophosphate + CTP (R00571, EC 6.3.4.2). Catalysed by CTP synthase: JVX98_14620. Alternatively: ATP + UTP + L-Glutamine + H2O <=> ADP + Orthophosphate + CTP + L-Glutamate (R00573, EC 6.3.4.2). Catalysed by CTP synthase: JVX98_14620.
4) CTP <=> CDP. ATP + CDP <=> ADP + CTP (R00570, EC 2.7.4.6). Catalysed by nucleoside-diphosphate kinase: ndk.

## Tyrosine degradation, tyrosine => homogentisate (module M00044, complete in this genome)
1) L-Tyrosine <=> 3-(4-Hydroxyphenyl)pyruvate. L-Tyrosine + 2-Oxoglutarate <=> 3-(4-Hydroxyphenyl)pyruvate + L-Glutamate (R00734, EC 2.6.1.1, 2.6.1.57, 2.6.1.9). Catalysed by aspartate aminotransferase: JVX98_22800, JVX98_28015; histidinol-phosphate aminotransferase: JVX98_16690, JVX98_22900, JVX98_25905; aromatic-amino-acid transaminase: JVX98_20980.
2) 3-(4-Hydroxyphenyl)pyruvate <=> Homogentisate. 3-(4-Hydroxyphenyl)pyruvate + Oxygen <=> Homogentisate + CO2 (R02521, EC 1.13.11.27). Catalysed by 4-hydroxyphenylpyruvate dioxygenase: hppD (JVX98_24370).
3) Homogentisate <=> 4-Maleylacetoacetate. Homogentisate + Oxygen <=> 4-Maleylacetoacetate (R02519, EC 1.13.11.5). Catalysed by homogentisate 1,2-dioxygenase: JVX98_24385.
4) 4-Maleylacetoacetate <=> 4-Fumarylacetoacetate (R03181, EC 5.2.1.2). Catalysed by maleylacetoacetate isomerase: maiA (JVX98_24400).
5) 4-Fumarylacetoacetate <=> Acetoacetate + Fumarate. Acetoacetate + Fumarate <=> 4-Fumarylacetoacetate + H2O (R01364, EC 3.7.1.2). Catalysed by fumarylacetoacetate (FAA) hydrolase: JVX98_24395.

## Histidine degradation, histidine => N-formiminoglutamate => glutamate (module M00045, complete in this genome)
1) L-Histidine <=> Urocanate. L-Histidine <=> Urocanate + Ammonia (R01168, EC 4.3.1.3). Catalysed by histidine ammonia-lyase: hutH (JVX98_01540), JVX98_08325, JVX98_25720.
2) Urocanate <=> 4-Imidazolone-5-propanoate. 4-Imidazolone-5-propanoate <=> Urocanate + H2O (R02914, EC 4.2.1.49). Catalysed by urocanate hydratase: JVX98_01550, JVX98_08350.
3) 4-Imidazolone-5-propanoate <=> N-Formimino-L-glutamate. 4-Imidazolone-5-propanoate + H2O <=> N-Formimino-L-glutamate (R02288, EC 3.5.2.7). Catalysed by imidazolonepropionase: JVX98_01535.
4) N-Formimino-L-glutamate <=> N-Formyl-L-glutamate. N-Formimino-L-glutamate + H2O <=> N-Formyl-L-glutamate + Ammonia (R02286, EC 3.5.3.13). Catalysed by formimidoylglutamate deiminase: hutF (JVX98_25740).
5) N-Formyl-L-glutamate <=> L-Glutamate. N-Formyl-L-glutamate + H2O <=> Formate + L-Glutamate (R00525, EC 3.5.1.68). Catalysed by N-formylglutamate deformylase: hutG (JVX98_01545).

## Coenzyme A biosynthesis, pantothenate => CoA (module M00120, complete in this genome)
1) Pantothenate <=> D-4'-Phosphopantothenate. ATP + Pantothenate <=> ADP + D-4'-Phosphopantothenate (R03018, EC 2.7.1.33). Catalysed by type I pantothenate kinase: JVX98_22280.
2) D-4'-Phosphopantothenate <=> (R)-4'-Phosphopantothenoyl-L-cysteine. CTP + D-4'-Phosphopantothenate + L-Cysteine <=> CMP + Diphosphate + (R)-4'-Phosphopantothenoyl-L-cysteine (R04231, EC 6.3.2.5). Catalysed by phosphopantothenoylcysteine decarboxylase / phosphopantothenate---cysteine ligase: coaBC (JVX98_20650).
3) (R)-4'-Phosphopantothenoyl-L-cysteine <=> Pantetheine 4'-phosphate. (R)-4'-Phosphopantothenoyl-L-cysteine <=> Pantetheine 4'-phosphate + CO2 (R03269, EC 4.1.1.36). Catalysed by phosphopantothenoylcysteine decarboxylase / phosphopantothenate---cysteine ligase: coaBC.
4) Pantetheine 4'-phosphate <=> Dephospho-CoA. ATP + Pantetheine 4'-phosphate <=> Diphosphate + Dephospho-CoA (R03035, EC 2.7.7.3). Catalysed by pantetheine-phosphate adenylyltransferase: coaD (JVX98_12505).
5) Dephospho-CoA <=> CoA. ATP + Dephospho-CoA <=> ADP + CoA (R00130, EC 2.7.1.24). Catalysed by dephospho-CoA kinase: JVX98_22510.

## Biotin biosynthesis, pimeloyl-ACP/CoA => biotin (module M00123, complete in this genome)
1) Pimeloyl-[acyl-carrier protein] <=> 8-Amino-7-oxononanoate. Pimeloyl-[acyl-carrier protein] + L-Alanine <=> 8-Amino-7-oxononanoate + Acyl-carrier protein + CO2 (R10124, EC 2.3.1.47). Catalysed by 8-amino-7-oxononanoate synthase: JVX98_05610.
2) New starting compound: Pimeloyl-CoA <=> 8-Amino-7-oxononanoate. Pimeloyl-CoA + L-Alanine <=> 8-Amino-7-oxononanoate + CoA + CO2 (R03210, EC 2.3.1.47). Catalysed by 8-amino-7-oxononanoate synthase: JVX98_05610.
3) 8-Amino-7-oxononanoate <=> 7,8-Diaminononanoate. S-Adenosyl-L-methionine + 8-Amino-7-oxononanoate <=> S-Adenosyl-4-methylthio-2-oxobutanoate + 7,8-Diaminononanoate (R03231, EC 2.6.1.62). Catalysed by adenosylmethionine---8-amino-7-oxononanoate aminotransferase: JVX98_05620.
4) 7,8-Diaminononanoate <=> Dethiobiotin. ATP + 7,8-Diaminononanoate + CO2 <=> ADP + Orthophosphate + Dethiobiotin (R03182, EC 6.3.3.3). Catalysed by dethiobiotin synthetase: bioD (JVX98_05615).
5) Dethiobiotin <=> Biotin. Dethiobiotin + Sulfur donor + 2 S-Adenosyl-L-methionine + 2 e- + 2 H+ <=> Biotin + 2 L-Methionine + 2 5'-Deoxyadenosine (R01078, EC 2.8.1.6). Catalysed by biotin synthase: bioB (JVX98_05605).

## Galactonate degradation, De Ley-Doudoroff pathway, galactonate => glycerate-3P (module M00552, complete in this genome)
1) D-Galactonate <=> 2-Dehydro-3-deoxy-D-galactonate. D-Galactonate <=> 2-Dehydro-3-deoxy-D-galactonate + H2O (R03033, EC 4.2.1.6). Catalysed by galactonate dehydratase: dgoD (JVX98_29460).
2) 2-Dehydro-3-deoxy-D-galactonate <=> 2-Dehydro-3-deoxy-6-phospho-D-galactonate. ATP + 2-Dehydro-3-deoxy-D-galactonate <=> ADP + 2-Dehydro-3-deoxy-6-phospho-D-galactonate (R03387, EC 2.7.1.58). Catalysed by 2-dehydro-3-deoxygalactonokinase: JVX98_18200.
3) 2-Dehydro-3-deoxy-6-phospho-D-galactonate <=> D-Glyceraldehyde 3-phosphate. 2-Dehydro-3-deoxy-6-phospho-D-galactonate <=> Pyruvate + D-Glyceraldehyde 3-phosphate (R01064, EC 4.1.2.21). Catalysed by 2-dehydro-3-deoxyphosphogalactonate aldolase: JVX98_18205.
4) D-Glyceraldehyde 3-phosphate <=> 3-Phospho-D-glyceroyl phosphate. Reaction R01061 (gap), as in step 6 of module M00001.
5) 3-Phospho-D-glyceroyl phosphate <=> 3-Phospho-D-glycerate. Reaction R01512 (JVX98_25370), as in step 7 of module M00001.

## Molybdenum cofactor biosynthesis, GTP => molybdenum cofactor (module M00880, complete in this genome)
1) GTP <=> (8S)-3',8-Cyclo-7,8-dihydroguanosine 5'-triphosphate. GTP + S-Adenosyl-L-methionine + Reduced acceptor <=> (8S)-3',8-Cyclo-7,8-dihydroguanosine 5'-triphosphate + 5'-Deoxyadenosine + L-Methionine + Acceptor (R09394, EC 4.1.99.22). Catalysed by GTP 3',8-cyclase: moaA (JVX98_11640).
2) (8S)-3',8-Cyclo-7,8-dihydroguanosine 5'-triphosphate <=> Precursor Z. (8S)-3',8-Cyclo-7,8-dihydroguanosine 5'-triphosphate + H2O <=> Precursor Z + Diphosphate (R11372, EC 4.6.1.17). Catalysed by cyclic pyranopterin monophosphate synthase: moaC (JVX98_13710).
3) Precursor Z <=> Molybdopterin. Precursor Z + 2 Thiocarboxy-[sulfur-carrier protein] <=> Molybdopterin + 2 Sulfur-carrier protein (R09395, EC 2.8.1.12). Catalysed by molybdopterin synthase catalytic subunit: JVX98_16115.
4) Molybdopterin <=> Adenylated molybdopterin. ATP + Molybdopterin <=> Diphosphate + Adenylated molybdopterin (R09726, EC 2.7.7.75). Catalysed by molybdopterin adenylyltransferase: moaB (JVX98_18115).
5) Adenylated molybdopterin <=> Molybdoenzyme molybdenum cofactor. Adenylated molybdopterin + Molybdate <=> Molybdoenzyme molybdenum cofactor + AMP + H2O (R09735, EC 2.10.1.1). Catalysed by molybdopterin molybdotransferase: JVX98_13715.

## Adenine ribonucleotide biosynthesis, IMP => ADP,ATP (module M00049, complete in this genome)
1) IMP <=> N6-(1,2-Dicarboxyethyl)-AMP. GTP + IMP + L-Aspartate <=> GDP + Orthophosphate + N6-(1,2-Dicarboxyethyl)-AMP (R01135, EC 6.3.4.4). Catalysed by adenylosuccinate synthase: JVX98_25595.
2) N6-(1,2-Dicarboxyethyl)-AMP <=> AMP. N6-(1,2-Dicarboxyethyl)-AMP <=> Fumarate + AMP (R01083, EC 4.3.2.2). Catalysed by adenylosuccinate lyase: JVX98_12170.
3) AMP <=> ADP. ATP + AMP <=> 2 ADP (R00127, EC 2.7.4.3). Catalysed by adenylate kinase: JVX98_14980.
4) ADP <=> ATP. ATP + NDP <=> ADP + Nucleoside triphosphate (R00331, EC 2.7.4.6). Catalysed by nucleoside-diphosphate kinase: ndk.

## Polyamine biosynthesis, arginine => agmatine => putrescine => spermidine (module M00133, complete in this genome)
1) L-Arginine <=> Agmatine. L-Arginine <=> Agmatine + CO2 (R00566, EC 4.1.1.19). Catalysed by arginine decarboxylase: JVX98_02960.
2) Agmatine <=> Putrescine. Agmatine + H2O <=> Putrescine + Urea (R01157, EC 3.5.3.11). Catalysed by agmatinase: speB (JVX98_15725).
3) New starting compound: S-Adenosyl-L-methionine <=> S-Adenosylmethioninamine. S-Adenosyl-L-methionine + H+ <=> S-Adenosylmethioninamine + CO2 (R00178, EC 4.1.1.50). Catalysed by S-adenosylmethionine decarboxylase: speD (JVX98_03525).
4) S-Adenosylmethioninamine + Putrescine <=> Spermidine. S-Adenosylmethioninamine + Putrescine <=> 5'-Methylthioadenosine + Spermidine (R01920, EC 2.5.1.16). Catalysed by spermidine synthase: JVX98_03545.

## C1-unit interconversion, prokaryotes (module M00140, complete in this genome)
1) Tetrahydrofolate <=> 5,10-Methylenetetrahydrofolate. Reaction R00945 (JVX98_15890), as in step 4 of module M00975.
2) 5,10-Methylenetetrahydrofolate <=> 5,10-Methenyltetrahydrofolate. 5,10-Methylenetetrahydrofolate + NADP+ <=> 5,10-Methenyltetrahydrofolate + NADPH (R01220, EC 1.5.1.5). Catalysed by methylenetetrahydrofolate dehydrogenase (NADP+) / methenyltetrahydrofolate cyclohydrolase: folD (JVX98_18870).
3) 5,10-Methenyltetrahydrofolate <=> 10-Formyltetrahydrofolate. 5,10-Methenyltetrahydrofolate + H2O <=> 10-Formyltetrahydrofolate + H+ (R01655, EC 3.5.4.9). Catalysed by methylenetetrahydrofolate dehydrogenase (NADP+) / methenyltetrahydrofolate cyclohydrolase: folD.
4) 10-Formyltetrahydrofolate <=> Tetrahydrofolate. Tetrahydrofolate + Formate + ATP <=> ADP + Orthophosphate + 10-Formyltetrahydrofolate (R00943, EC 6.3.4.3). Catalysed by formate--tetrahydrofolate ligase: JVX98_27595.

## Entner-Doudoroff pathway, glucose-6P => glyceraldehyde-3P + pyruvate (module M00008, complete in this genome)
1) beta-D-Glucose 6-phosphate <=> D-Glucono-1,5-lactone 6-phosphate. Reaction R02736 (zwf), as in step 1 of module M00004.
2) D-Glucono-1,5-lactone 6-phosphate <=> 6-Phospho-D-gluconate. Reaction R02035 (pgl), as in step 2 of module M00004.
3) 6-Phospho-D-gluconate <=> 2-Dehydro-3-deoxy-6-phospho-D-gluconate. 6-Phospho-D-gluconate <=> 2-Dehydro-3-deoxy-6-phospho-D-gluconate + H2O (R02036, EC 4.2.1.12). Catalysed by phosphogluconate dehydratase: edd (JVX98_18825).
4) 2-Dehydro-3-deoxy-6-phospho-D-gluconate <=> D-Glyceraldehyde 3-phosphate + Pyruvate (R05605, EC 4.1.2.14). Catalysed by 2-dehydro-3-deoxyphosphogluconate aldolase / (4S)-4-hydroxy-2-oxoglutarate aldolase: JVX98_24695.

## Glycine cleavage system (module M00621, complete in this genome)
1) Glycine + Lipoylprotein <=> [Protein]-S8-aminomethyldihydrolipoyllysine + CO2 (R03425, EC 1.4.4.2). Catalysed by glycine cleavage system P protein (glycine dehydrogenase): gcvP (JVX98_12340).
2) [Protein]-S8-aminomethyldihydrolipoyllysine + Tetrahydrofolate <=> Dihydrolipoylprotein + 5,10-Methylenetetrahydrofolate + Ammonia (R04125, EC 2.1.2.10). Catalysed by glycine cleavage system T protein (aminomethyltransferase): gcvT (JVX98_12350).
3) Dihydrolipoylprotein <=> Lipoylprotein. Dihydrolipoylprotein + NAD+ <=> Lipoylprotein + NADH + H+ (R03815, EC 1.8.1.4). Catalysed by dihydrolipoyl dehydrogenase: lpdA, JVX98_23790.
4) From the substrate of step 2: Glycine + Tetrahydrofolate <=> Ammonia + 5,10-Methylenetetrahydrofolate. Glycine + Tetrahydrofolate + NAD+ <=> 5,10-Methylenetetrahydrofolate + Ammonia + CO2 + NADH + H+ (R01221, EC 1.4.1.27). Catalysed by glycine cleavage system P protein (glycine dehydrogenase): gcvP; dihydrolipoyl dehydrogenase: lpdA, JVX98_23790; glycine cleavage system T protein (aminomethyltransferase): gcvT; glycine cleavage system H protein: gcvH (JVX98_12345).

## Catechol ortho-cleavage, catechol => 3-oxoadipate (module M00568, complete in this genome)
1) Catechol <=> cis,cis-Muconate. Catechol + Oxygen <=> cis,cis-Muconate (R00817, EC 1.13.11.1). Catalysed by catechol 1,2-dioxygenase: catA (JVX98_05225).
2) cis,cis-Muconate <=> (S)-5-Oxo-2,5-dihydrofuran-2-acetate (R06989, EC 5.5.1.1). Catalysed by muconate cycloisomerase: JVX98_05215.
3) (S)-5-Oxo-2,5-dihydrofuran-2-acetate <=> 2-Oxo-2,3-dihydrofuran-5-acetate (R06990, EC 5.3.3.4). Catalysed by muconolactone D-isomerase: catC (JVX98_05220).
4) 2-Oxo-2,3-dihydrofuran-5-acetate <=> 3-Oxoadipate. 2-Oxo-2,3-dihydrofuran-5-acetate + H2O <=> 3-Oxoadipate (R02991, EC 3.1.1.24). Catalysed by 3-oxoadipate enol-lactonase: pcaD (JVX98_05255), pcaD (JVX98_06830).

## Leucine biosynthesis, 2-oxoisovalerate => 2-oxoisocaproate (module M00432, complete in this genome)
1) 3-Methyl-2-oxobutanoic acid + Acetyl-CoA <=> alpha-Isopropylmalate. alpha-Isopropylmalate + CoA <=> Acetyl-CoA + 3-Methyl-2-oxobutanoic acid + H2O (R01213, EC 2.3.3.13). Catalysed by 2-isopropylmalate synthase: JVX98_16385, leuA (JVX98_27665).
2) alpha-Isopropylmalate => (2R,3S)-3-Isopropylmalate. alpha-Isopropylmalate <=> 2-Isopropylmaleate + H2O (R03968, EC 4.2.1.33). Catalysed by 3-isopropylmalate/(R)-2-methylmalate dehydratase large subunit: leuC (JVX98_23225); 3-isopropylmalate/(R)-2-methylmalate dehydratase small subunit: leuD (JVX98_23430). Then: (2R,3S)-3-Isopropylmalate <=> 2-Isopropylmaleate + H2O (R04001, EC 4.2.1.33). Catalysed by 3-isopropylmalate/(R)-2-methylmalate dehydratase large subunit: leuC; 3-isopropylmalate/(R)-2-methylmalate dehydratase small subunit: leuD.
3) (2R,3S)-3-Isopropylmalate <=> 4-Methyl-2-oxopentanoate. (2R,3S)-3-Isopropylmalate + NAD+ <=> (2S)-2-Isopropyl-3-oxosuccinate + NADH + H+ (R04426, EC 1.1.1.85). Catalysed by 3-isopropylmalate dehydrogenase: leuB (JVX98_05090), leuB (JVX98_22685). Then: 4-Methyl-2-oxopentanoate + CO2 <=> (2S)-2-Isopropyl-3-oxosuccinate (R01652). Non-enzymatic.

## Fatty acid biosynthesis, initiation (module M00082, complete in this genome)
1) Acetyl-CoA <=> Malonyl-CoA. ATP + Acetyl-CoA + HCO3- <=> ADP + Orthophosphate + Malonyl-CoA (R00742, EC 6.4.1.2). Catalysed by acetyl-CoA carboxylase, biotin carboxylase subunit: accC (JVX98_15270), JVX98_28960; acetyl-CoA carboxylase carboxyl transferase subunit alpha: JVX98_25810; acetyl-CoA carboxylase carboxyl transferase subunit beta: JVX98_22375; acetyl-CoA carboxylase biotin carboxyl carrier protein: JVX98_15265, JVX98_28955.
2) Malonyl-CoA <=> Malonyl-[acyl-carrier protein]. Malonyl-CoA + Acyl-carrier protein <=> CoA + Malonyl-[acyl-carrier protein] (R01626, EC 2.3.1.39). Catalysed by [acyl-carrier-protein] S-malonyltransferase: fabD (JVX98_16260).
3) From the substrate of step 1: Acetyl-CoA <=> Acetyl-[acyl-carrier protein]. Reaction R01624. No gene is listed for this step.
4) Acetyl-[acyl-carrier protein] + Malonyl-[acyl-carrier protein] <=> Acetoacetyl-[acp]. Reaction R04355 (fabB, JVX98_11085, JVX98_11090, fabF), as in step 1 of module M00083.
* Alternative to steps 3-4: Acetyl-CoA + Malonyl-[acyl-carrier protein] <=> Acetoacetyl-[acp]. Acetyl-CoA + Malonyl-[acyl-carrier protein] <=> Acetoacetyl-[acp] + CoA + CO2 (R10707, EC 2.3.1.180). Catalysed by 3-oxoacyl-[acyl-carrier-protein] synthase III: JVX98_05625, JVX98_15815.

## dTDP-L-Rha biosynthesis, Glc-1P => dTDP-L-Rha (module M00793, complete in this genome)
1) D-Glucose 1-phosphate <=> dTDP-glucose. dTTP + D-Glucose 1-phosphate <=> Diphosphate + dTDP-glucose (R02328, EC 2.7.7.24). Catalysed by glucose-1-phosphate thymidylyltransferase: rfbA (JVX98_07710).
2) dTDP-glucose <=> dTDP-4-oxo-6-deoxy-D-glucose. dTDP-glucose <=> dTDP-4-oxo-6-deoxy-D-glucose + H2O (R06513, EC 4.2.1.46). Catalysed by dTDP-glucose 4,6-dehydratase: rfbB (JVX98_07720), JVX98_14665.
3) dTDP-4-oxo-6-deoxy-D-glucose <=> dTDP-4-dehydro-beta-L-rhamnose (R06514, EC 5.1.3.13). Catalysed by dTDP-4-dehydrorhamnose 3,5-epimerase: rfbC (JVX98_07725), rfbC (JVX98_27040).
4) dTDP-4-dehydro-beta-L-rhamnose <=> dTDP-L-rhamnose. dTDP-L-rhamnose + NADP+ <=> dTDP-4-dehydro-beta-L-rhamnose + NADPH + H+ (R02777, EC 1.1.1.133). Catalysed by dTDP-4-dehydrorhamnose reductase: rfbD (JVX98_07715).

## Glycogen biosynthesis, glucose-1P => glycogen/starch (module M00854, complete in this genome)
1) D-Glucose 1-phosphate <=> UDP-glucose. UTP + D-Glucose 1-phosphate <=> Diphosphate + UDP-glucose (R00289, EC 2.7.7.9). Catalysed by UTP--glucose-1-phosphate uridylyltransferase: galU (JVX98_07745), JVX98_07850, galU (JVX98_25110).
2) UDP-glucose <=> Amylose. Reaction R00292. No gene is listed for this step.
3) From the substrate of step 1: D-Glucose 1-phosphate <=> ADP-glucose. ATP + D-Glucose 1-phosphate <=> Diphosphate + ADP-glucose (R00948, EC 2.7.7.27). Catalysed by glucose-1-phosphate adenylyltransferase: glgC (JVX98_24925).
4) ADP-glucose <=> Amylose. ADP-glucose + Amylose <=> ADP + Amylose (R02421, EC 2.4.1.21). Catalysed by starch synthase: glgA (JVX98_24920).
5) Amylose <=> Starch (R02110, EC 2.4.1.18). Catalysed by 1,4-alpha-glucan branching enzyme: glgB (JVX98_24930).

## Lipoic acid biosynthesis, plants and bacteria, octanoyl-ACP => dihydrolipoyl-E2/H (module M00881, complete in this genome)
1) Octanoyl-[acp] <=> [Lipoyl-carrier protein E2]-N6-octanoyl-L-lysine. Octanoyl-[acp] + Lipoyl-carrier protein E2 <=> [Lipoyl-carrier protein E2]-N6-octanoyl-L-lysine + Acyl-carrier protein (R12427, EC 2.3.1.181). Catalysed by lipoyl(octanoyl) transferase: lipB (JVX98_14880).
2) [Lipoyl-carrier protein E2]-N6-octanoyl-L-lysine <=> Enzyme N6-(dihydrolipoyl)lysine. [Lipoyl-carrier protein E2]-N6-octanoyl-L-lysine + [Fe-S] cluster scaffold protein carrying a [4Fe-4S]2+ cluster + 2 S-Adenosyl-L-methionine + 2 Reduced [2Fe-2S] ferredoxin + 8 H+ <=> Enzyme N6-(dihydrolipoyl)lysine + [Fe-S] cluster scaffold protein + 2 Hydrogen sulfide + 4 Fe2+ + 2 L-Methionine + 2 5'-Deoxyadenosine + 2 Oxidized [2Fe-2S] ferredoxin (R12423, EC 2.8.1.8). Catalysed by lipoyl synthase: lipA (JVX98_14525).
3) From the substrate of step 1: Octanoyl-[acp] <=> [Glycine cleavage system H]-N6-octanoyl-L-lysine. Octanoyl-[acp] + Glycine cleavage system H <=> [Glycine cleavage system H]-N6-octanoyl-L-lysine + Acyl-carrier protein (R12428, EC 2.3.1.181). Catalysed by lipoyl(octanoyl) transferase: lipB.
4) [Glycine cleavage system H]-N6-octanoyl-L-lysine <=> Dihydrolipoylprotein. [Glycine cleavage system H]-N6-octanoyl-L-lysine + [Fe-S] cluster scaffold protein carrying a [4Fe-4S]2+ cluster + 2 S-Adenosyl-L-methionine + 2 Reduced [2Fe-2S] ferredoxin + 8 H+ <=> Dihydrolipoylprotein + [Fe-S] cluster scaffold protein + 2 Hydrogen sulfide + 4 Fe2+ + 2 L-Methionine + 2 5'-Deoxyadenosine + 2 Oxidized [2Fe-2S] ferredoxin (R12424, EC 2.8.1.8). Catalysed by lipoyl synthase: lipA.

## Guanine ribonucleotide degradation, GMP => Urate (module M00959, complete in this genome)
1) GMP <=> Guanosine. GMP + H2O <=> Guanosine + Orthophosphate (R01227, EC 3.1.3.5). Catalysed by 5'/3'-nucleotidase: surE; 5'-nucleotidase / UDP-sugar diphosphatase: JVX98_25135.
2) Guanosine <=> Guanine. Guanosine + Orthophosphate <=> Guanine + alpha-D-Ribose 1-phosphate (R02147, EC 2.4.2.1). Catalysed by purine-nucleoside phosphorylase: JVX98_22110; purine-nucleoside/S-methyl-5'-thioadenosine phosphorylase / adenosine deaminase: pgeF.
3) Guanine <=> Xanthine. Guanine + H2O <=> Xanthine + Ammonia (R01676, EC 3.5.4.3). Catalysed by guanine deaminase: guaD (JVX98_01930), JVX98_20620, guaD (JVX98_27400).
4) Xanthine <=> Urate. Reaction R02103 (JVX98_28905, xdhA, xdhB), as in step 7 of module M00958.

## Ectoine degradation, ectoine => aspartate (module M00919, complete in this genome)
1) Ectoine <=> N(alpha)-Acetyl-L-2,4-diaminobutyrate. Ectoine + H2O <=> N(alpha)-Acetyl-L-2,4-diaminobutyrate (R09800, EC 3.5.4.44). Catalysed by ectoine hydrolase: doeA (JVX98_30210).
2) N(alpha)-Acetyl-L-2,4-diaminobutyrate <=> L-2,4-Diaminobutanoate. N(alpha)-Acetyl-L-2,4-diaminobutyrate + H2O <=> L-2,4-Diaminobutanoate + Acetate (R09801, EC 3.5.1.125). Catalysed by N2-acetyl-L-2,4-diaminobutanoate deacetylase: doeB (JVX98_30215).
3) L-2,4-Diaminobutanoate <=> L-Aspartate 4-semialdehyde. L-Glutamate + L-Aspartate 4-semialdehyde <=> 2-Oxoglutarate + L-2,4-Diaminobutanoate (R06977, EC 2.6.1.76). Catalysed by L-2,4-diaminobutyrate transaminase: JVX98_30155.
4) L-Aspartate 4-semialdehyde <=> L-Aspartate. L-Aspartate 4-semialdehyde + NAD+ + H2O <=> L-Aspartate + NADH + H+ (R09805, EC 1.2.1.-). Catalysed by aspartate-semialdehyde dehydrogenase: JVX98_30160.

## Serine biosynthesis, glycerate-3P => serine (module M00020, complete in this genome)
1) 3-Phospho-D-glycerate <=> 3-Phosphonooxypyruvate. 3-Phospho-D-glycerate + NAD+ <=> 3-Phosphonooxypyruvate + NADH + H+ (R01513, EC 1.1.1.95). Catalysed by D-3-phosphoglycerate dehydrogenase / 2-oxoglutarate reductase: JVX98_06775, JVX98_08430, JVX98_25575, serA (JVX98_31615).
2) 3-Phosphonooxypyruvate <=> O-Phospho-L-serine. O-Phospho-L-serine + 2-Oxoglutarate <=> 3-Phosphonooxypyruvate + L-Glutamate (R04173, EC 2.6.1.52). Catalysed by phosphoserine aminotransferase: JVX98_25570.
3) O-Phospho-L-serine <=> L-Serine. O-Phospho-L-serine + H2O <=> L-Serine + Orthophosphate (R00582, EC 3.1.3.3). Catalysed by phosphoserine phosphatase: serB (JVX98_09070).

## Phenylalanine biosynthesis, chorismate => phenylpyruvate => phenylalanine (module M00024, complete in this genome)
1) Chorismate <=> Prephenate (R01715, EC 5.4.99.5). Catalysed by chorismate mutase: JVX98_23185.
2) Prephenate <=> Phenylpyruvate. Prephenate <=> Phenylpyruvate + H2O + CO2 (R01373, EC 4.2.1.51). Catalysed by prephenate dehydratase: JVX98_21590.
3) Phenylpyruvate <=> L-Phenylalanine. L-Phenylalanine + 2-Oxoglutarate <=> Phenylpyruvate + L-Glutamate (R00694, EC 2.6.1.1, 2.6.1.57, 2.6.1.9). Catalysed by aspartate aminotransferase: JVX98_22800, JVX98_28015; histidinol-phosphate aminotransferase: JVX98_16690, JVX98_22900, JVX98_25905; aromatic-amino-acid transaminase: JVX98_20980.

## Tyrosine biosynthesis, chorismate => arogenate => tyrosine (module M00040, complete in this genome)
1) Chorismate <=> Prephenate. Reaction R01715 (JVX98_23185), as in step 1 of module M00024.
2) Prephenate <=> L-Arogenate. Oxaloacetate + L-Arogenate <=> L-Aspartate + Prephenate (R01731, EC 2.6.1.57). Catalysed by aromatic-amino-acid transaminase: JVX98_20980.
3) L-Arogenate <=> L-Tyrosine. L-Arogenate + NAD+ <=> L-Tyrosine + CO2 + NADH + H+ (R00732, EC 1.3.1.43). Catalysed by cyclohexadieny/prephenate dehydrogenase: JVX98_25910.

## Proline biosynthesis, glutamate => proline (module M00015, complete in this genome)
1) L-Glutamate <=> L-Glutamyl 5-phosphate. ATP + L-Glutamate <=> ADP + L-Glutamyl 5-phosphate (R00239, EC 2.7.2.11). Catalysed by glutamate 5-kinase: JVX98_23520.
2) L-Glutamyl 5-phosphate <=> L-Glutamate 5-semialdehyde. L-Glutamate 5-semialdehyde + Orthophosphate + NADP+ <=> L-Glutamyl 5-phosphate + NADPH + H+ (R03313, EC 1.2.1.41). Catalysed by glutamate-5-semialdehyde dehydrogenase: JVX98_23515.
3) L-Glutamate 5-semialdehyde <=> (S)-1-Pyrroline-5-carboxylate. L-Glutamate 5-semialdehyde <=> (S)-1-Pyrroline-5-carboxylate + H2O (R03314). Non-enzymatic.
4) (S)-1-Pyrroline-5-carboxylate <=> L-Proline. L-Proline + NADP+ <=> (S)-1-Pyrroline-5-carboxylate + NADPH + H+ (R01251, EC 1.5.1.2). Catalysed by pyrroline-5-carboxylate reductase: JVX98_10805, JVX98_27910.

## Propanoyl-CoA metabolism, propanoyl-CoA => succinyl-CoA (module M00741, complete in this genome)
1) Propanoyl-CoA <=> (S)-Methylmalonyl-CoA. ATP + Propanoyl-CoA + HCO3- <=> ADP + Orthophosphate + (S)-Methylmalonyl-CoA (R01859, EC 6.4.1.3). Catalysed by propionyl-CoA carboxylase alpha subunit: JVX98_07125; propionyl-CoA carboxylase beta subunit: JVX98_07135.
2) (S)-Methylmalonyl-CoA <=> (R)-Methylmalonyl-CoA. (R)-Methylmalonyl-CoA <=> (S)-Methylmalonyl-CoA (R02765, EC 5.1.99.1). Catalysed by methylmalonyl-CoA/ethylmalonyl-CoA epimerase: mce (JVX98_15485).
3) (R)-Methylmalonyl-CoA <=> Succinyl-CoA (R00833, EC 5.4.99.2). Catalysed by methylmalonyl-CoA mutase: scpA (JVX98_07120).

## Betaine biosynthesis, choline => betaine (module M00555, complete in this genome)
1) Choline <=> Betaine aldehyde. Choline + Acceptor <=> Betaine aldehyde + Reduced acceptor (R01025, EC 1.1.99.1). Catalysed by choline dehydrogenase: betA (JVX98_17445).
2) Betaine aldehyde <=> Betaine. Betaine aldehyde + NAD+ + H2O <=> Betaine + NADH + 2 H+ (R02565, EC 1.2.1.8). Catalysed by betaine-aldehyde dehydrogenase: betB (JVX98_17440), JVX98_24210. Alternatively: Betaine aldehyde + NADP+ + H2O <=> Betaine + NADPH + 2 H+ (R02566, EC 1.2.1.8). Catalysed by betaine-aldehyde dehydrogenase: betB, JVX98_24210.

## Assimilatory nitrate reduction, nitrate => ammonia (module M00531, complete in this genome)
1) Nitrate <=> Nitrite. Reaction R00798 (JVX98_03775, napA, JVX98_09760), as in step 1 of module M00529.
2) Nitrite <=> Ammonia. Ammonia + 3 NAD+ + 2 H2O <=> Nitrite + 3 NADH + 3 H+ (R00787, EC 1.7.1.4). Catalysed by nitrite reductase [NAD(P)H] small subunit: nirD (JVX98_03770); nitrite reductase [NAD(P)H] large subunit: JVX98_03765. Alternatively: Ammonia + 3 NADP+ + 2 H2O <=> Nitrite + 3 NADPH + 3 H+ (R00789, EC 1.7.1.4). Catalysed by nitrite reductase [NAD(P)H] small subunit: nirD; nitrite reductase [NAD(P)H] large subunit: JVX98_03765.
